One subsystem of AGORA2 Streptococcus pneumoniae GA47281, a genome-scale metabolic model of Streptococcus pneumoniae GA47281, version 2.01: 53 reactions and 23 genes.

reaction | equation | compartment | EC | gene rule | PMID
Adenylate Kinase | AMP + ATP <-> 2 ADP | cytosol | 2.7.4.3 | 760831.3.264_17.peg | -
adenylate kinase (Inorganic triphosphate) | AMP + triphosphate(5-) <-> ADP + Diphosphate | cytosol | 2.7.4.3 | SPAR90_RS04550 | -
Adentylate Kinase (GTP) | AMP + GTP <-> ADP + GDP | cytosol | 2.7.4.10, 2.7.4.4 | 760831.3.264_17.peg | -
Adenylate Cyclase | ATP -> 3,5-cyclic AMP(1-) + Diphosphate | cytosol | 4.6.1.1 | SPAR90_RS08520 or SPAR90_RS08520 | -
ADPribose Diphosphatase | ADPribose + H2O -> AMP + 2 H+ + alpha-D-Ribose 5-phosphate | cytosol | 3.6.1.13 | SPAR90_RS07990 | -
3, 5-Bisphosphate Nucleotidase | H2O + adenosine 3,5-bismonophosphate(4-) -> AMP + phosphate | cytosol | 3.1.3.7, 3.1.3.97 | - | -
ATPcytidine 5-Phosphotransferase | ATP + Cytidine -> ADP + CMP + H+ | cytosol | 2.7.1.213, 2.7.1.48 | SPAR90_RS08970 | -
cytidine kinase (GTP) | Cytidine + GTP -> CMP + GDP + H+ | cytosol | 2.7.1.213, 2.7.1.48 | SPAR90_RS08970 | -
Cytidylate Kinase (CMP) | ATP + CMP <-> ADP + CDP | cytosol | 2.7.4.14, 2.7.4.25 | SPAR90_RS10595 | -
adenylate kinase (CTP) | AMP + CTP <-> ADP + CDP | cytosol | - | 760831.3.264_17.peg | -
Nucleoside-Diphosphate Kinase (ATP:CDP) | ATP + CDP <-> ADP + CTP | cytosol | 2.7.4.6 | SPAR90_RS12485 | -
ribonucleoside-triphosphate reductase (CTP) | CTP + Reduced thioredoxin -> dCTP + H2O + Oxidized thioredoxin | cytosol | 1.17.4.2 | SPAR90_RS04415 | -
adenylate kinase (dCTP) | AMP + dCTP <-> ADP + dCDP | cytosol | - | 760831.3.264_17.peg | -
Cytidylate Kinase (dCMP) | ATP + dCMP <-> ADP + dCDP | cytosol | 2.7.4.13, 2.7.4.14, 2.7.4.25 | SPAR90_RS10595 | -
Nucleoside-Diphosphate Kinase (ATP:dCDP) | ATP + dCDP <-> ADP + dCTP | cytosol | 2.7.4.6 | SPAR90_RS12485 | -
Ribonucleoside-Diphosphate Reductase (CDP) | CDP + Reduced thioredoxin -> dCDP + H2O + Oxidized thioredoxin | cytosol | 1.17.4.1 | SPAR90_RS04220 and SPAR90_RS08845 and SPAR90_RS08840 | -
Deoxyguanylate Kinase (dGMP:ATP) | ATP + dGMP <-> ADP + dGDP | cytosol | 2.7.4.12, 2.7.4.13, 2.7.4.8 | SPAR90_RS11255 | -
adenylate kinase (dGTP) | AMP + dGTP <-> ADP + dGDP | cytosol | - | 760831.3.264_17.peg | -
Nucleoside-Diphosphate Kinase (ATP:dGDP) | ATP + dGDP <-> ADP + dGTP | cytosol | 2.7.4.6 | SPAR90_RS12485 | -
Deoxyuridine Kinase (ATP:Deoxyuridine) | ATP + Deoxyuridine -> ADP + dUMP + H+ | cytosol | 2.7.1.145, 2.7.1.21 | SPAR90_RS08175 | -
Thymidylate Synthase | dUMP + 5,10-Methylenetetrahydrofolate -> 7,8-Dihydrofolate + dTMP | cytosol | 2.1.1.45 | 760831.3.688_20.peg | -
DTMP Kinase | ATP + dTMP -> ADP + dTDP | cytosol | 2.7.4.12, 2.7.4.13, 2.7.4.9 | SPAR90_RS07750 | -
adenylate kinase (dTTP) | AMP + dTTP <-> ADP + dTDP | cytosol | - | 760831.3.264_17.peg | -
Nucleoside-Diphosphate Kinase (ATP:dTDP) | ATP + dTDP <-> ADP + dTTP | cytosol | 2.7.4.6 | SPAR90_RS12485 | -
Deoxyuridine Phosphorylase | Deoxyuridine + phosphate <-> 2-Deoxy-D-ribose 1-phosphate + uracil | cytosol | 2.4.2.1, 2.4.2.2, 2.4.2.3, 2.4.2.4 | SPAR90_RS07250 or SPAR90_RS07270 | -
Nucleoside-Diphosphate Kinase (ATP:GDP) | ATP + GDP <-> ADP + GTP | cytosol | 2.7.4.6 | SPAR90_RS12485 | -
Nucleoside-Diphosphate Kinase (ATP:UDP) | ATP + UDP <-> ADP + UTP | cytosol | 2.7.4.6 | 760831.3.1906_16.peg | -
CTP Synthase (NH3) | ATP + Ammonium + UTP -> ADP + CTP + 2 H+ + phosphate | cytosol | 6.3.4.2 | SPAR90_RS05755 | -
UTPcytidine 5-phosphotransferase | Cytidine + UTP -> CMP + H+ + UDP | cytosol | 2.7.1.48 | SPAR90_RS08970 | -
ribonucleoside-triphosphate reductase (UTP) | Reduced thioredoxin + UTP -> dUTP + H2O + Oxidized thioredoxin | cytosol | 1.17.4.2 | SPAR90_RS04415 | -
adenylate kinase (dUTP) | AMP + dUTP <-> ADP + dUDP | cytosol | - | 760831.3.264_17.peg | -
Nucleoside-Diphosphate Kinase (ATP:dUDP) | ATP + dUDP <-> ADP + dUTP | cytosol | 2.7.4.6 | SPAR90_RS12485 | -
Uridine triphosphate:AMP phosphotransferase | AMP + UTP <-> ADP + UDP | cytosol | 2.7.4.10 | 760831.3.264_17.peg | -
Purine-Nucleoside Phosphorylase (Adenosine) | Adenosine + phosphate <-> Adenine + alpha-D-Ribose 1-phosphate | cytosol | 2.4.2.1 | SPAR90_RS07250 or SPAR90_RS07270 | -
Purine-Nucleoside Phosphorylase (Xanthosine) | phosphate + xanthosine <-> alpha-D-Ribose 1-phosphate + Xanthine | cytosol | 2.4.2.-, 2.4.2.1 | SPAR90_RS07270 or SPAR90_RS07250 | -
Ribonucleoside-Diphosphate Reductase (ADP) | ADP + Reduced thioredoxin -> dADP + H2O + Oxidized thioredoxin | cytosol | 1.17.4.1 | SPAR90_RS08840 and SPAR90_RS08845 and SPAR90_RS04220 | -
adenylate kinase (dATP) | AMP + dATP <-> ADP + dADP | cytosol | - | 760831.3.264_17.peg | -
guanylate kinase (GMPdATP) | dATP + GMP <-> dADP + GDP | cytosol | 2.7.4.8 | SPAR90_RS11255 | -
Nucleoside-Diphosphate Kinase (ATP:dADP) | ATP + dADP <-> ADP + dATP | cytosol | 2.7.4.6 | SPAR90_RS12485 | -
ATP:AMP Phosphotransferase Ec:2.7.4.11 | ATP + dAMP(2-) <-> ADP + dADP | cytosol | 2.7.4.11 | SPAR90_RS04550 | -
Ribonucleoside-Diphosphate Reductase (GDP) | GDP + Reduced thioredoxin -> dGDP + H2O + Oxidized thioredoxin | cytosol | 1.17.4.1 | SPAR90_RS08845 and SPAR90_RS08840 and SPAR90_RS04220 | -
Ribonucleoside-Diphosphate Reductase (UDP) | Reduced thioredoxin + UDP -> dUDP + H2O + Oxidized thioredoxin | cytosol | 1.17.4.1 | SPAR90_RS04220 and SPAR90_RS08845 and SPAR90_RS08840 | -
ribonucleoside-triphosphate reductase (ATP) | ATP + Reduced thioredoxin -> dATP + H2O + Oxidized thioredoxin | cytosol | 1.17.4.2 | SPAR90_RS04415 | -
ribonucleoside-triphosphate reductase (GTP) | GTP + Reduced thioredoxin -> dGTP + H2O + Oxidized thioredoxin | cytosol | 1.17.4.2 | SPAR90_RS04415 | -
Thymidine Kinase (ATP:Thymidine) | ATP + Thymidine -> ADP + dTMP + H+ | cytosol | 2.7.1.145, 2.7.1.21 | SPAR90_RS08175 | -
UMP Kinase | ATP + UMP <-> ADP + UDP | cytosol | 2.7.4.14, 2.7.4.22, 2.7.4.4 | - | -
Adenylosuccinate Synthase | L-aspartate + GTP + IMP -> N6-(1,2-Dicarboxyethyl)-AMP + GDP + 2 H+ + phosphate | cytosol | 6.3.4.4 | 760831.3.44.peg | -
ITPcytidine 5-phosphotransferase | Cytidine + ITP(3-) -> CMP + H+ + IDP(3-) | cytosol | 2.7.4.14 | SPAR90_RS10595 | -
Nucleoside-Diphosphate Kinase (ATP:IDP) | ATP + IDP(3-) <-> ADP + ITP(3-) | cytosol | 2.7.4.6 | SPAR90_RS12485 | -
Guanylate Kinase (GMP:ATP) | ATP + GMP <-> ADP + GDP | cytosol | 2.7.4.8 | SPAR90_RS11255 | -
GMP Reductase | GMP + 2 H+ + NADPH -> IMP + NADP+ + Ammonium | cytosol | 1.7.1.7 | 760831.3.1230.peg | -
IMP Dehydrogenase | H2O + IMP + NAD+ -> H+ + NADH + Xanthosine 5-phosphate | cytosol | 1.1.1.205 | 760831.3.823_21.peg | -
GMP Synthase | ATP + L-glutamine + H2O + Xanthosine 5-phosphate -> AMP + L-glutamate + GMP + 2 H+ + Diphosphate | cytosol | 6.3.5.2 | 760831.3.2161_17.peg | -

Subsystem: Nucleotide interconversion